One subsystem of GCF_000203855.3_ASM20385v3_genomic (zimmmermann-kogadeeva-group/GEMsembler), a genome-scale metabolic model of an organism or community that the file does not name: 4 reactions and 3 genes.

reaction | equation | compartment | EC | gene rule | PMID
D-erythrose 4-phosphate:NAD+ oxidoreductase | H2O + NAD + D-Erythrose4-phosphate ⇌ 2 H+ + NADH + 4-Phosphoerythronate | cytosol | 1.2.1.72 | NC_004567.2_724978_725997 | -
3-Phosphoserine:2-oxoglutarate aminotransferase | 2-Oxoglutarate + phosphoserine ⇌ L-Glutamate + 3-Phosphonooxypyruvate | cytosol | 2.6.1.52 | NC_004567.2_189588_188527 | -
O-Phospho-4-hydroxy-L-threonine:2-oxoglutarate aminotransferase | 2-Oxoglutarate + 4-(Phosphonooxy)-threonine ⇌ L-Glutamate + 2-Oxo-3-hydroxy-4-phosphobutanoate | cytosol | 2.6.1.52 | NC_004567.2_189588_188527 | -
1-Deoxy-D-xylulose-5-phosphate pyruvate-lyase (carboxylating) | H+ + Pyruvate + Glyceraldehyde3-phosphate → CO2 + 1-deoxy-D-xylulose5-phosphate | cytosol | 2.2.1.7, 4.1.3.37 | NC_004567.2_2328614_2330350 | -

Subsystem: pyridoxal 5'-phosphate biosynthesis I